# Penicillin and cephalosporin biosynthesis - Xanthomonas citri subsp. citri UI6
KEGG pathway xcj00311
Organism: Xanthomonas citri subsp. citri UI6 (Prokaryotes > Bacteria > other Gammaproteobacteria > Xanthomonas)
Genes are placed on KEGG's reference pathway by orthology. The organism may not use every step.
Class: Metabolism > Biosynthesis of other secondary metabolites

## Reactions
* Penicillin => 6-Aminopenicillanate. Penicillin + H2O <=> Carboxylate + 6-Aminopenicillanate (R02170, EC 3.5.1.11). Catalysed by penicillin G amidase: J158_00148, J158_01580.
* Penicillin => Penicilloic acid. Penicillin + H2O <=> Penicilloic acid (R06363, EC 3.5.2.6). Catalysed by beta-lactamase class A: J158_03323.
